Mergem of iYO844 translated to bigg (mergem v1.1.0) (felipeg210303/B.-subtilis-FBA): Arginine and proline metabolism
Organism: Bacillus subtilis subsp. subtilis str. 168
24 reactions and 31 genes.
The model file names no subsystems; reactions are grouped by the subsystem or pathway that their identifiers have in BiGG, VMH, KEGG or MetaCyc, so a group may be only a fragment of its pathway.

- 4-Aminobutanal + H2O + NAD+ => 4-Aminobutanoate + 2 H+ + NADH in the cytosol. Aminobutyraldehyde dehydrogenase (EC 1.2.1.19, 1.2.1.3, 1.2.1.-), encoded by dhaS or aldY or aldX. Rhea 19108, 19105; KEGG R02549; MetaNetX MNXR95191.
- 4-Aminobutanoate + 2-Oxoglutarate <=> L-Glutamate + Succinic semialdehyde in the cytosol. 4-aminobutyrate transaminase (EC 2.6.1.19), encoded by gabT. Rhea 23353, 23352; KEGG R01648; MetaNetX MNXR95186.
- Acetyl-CoA + L-Glutamate => N-Acetyl-L-glutamate + CoA + H+ in the cytosol. N-acetylglutamate synthase (EC 2.3.1.1), encoded by argJ. Rhea 24295, 24292; KEGG R00259; MetaNetX MNXR95259.
- N-Acetyl-L-glutamate + ATP => N-Acetyl-L-glutamyl 5-phosphate + ADP in the cytosol. Acetylglutamate kinase (EC 2.7.2.8), encoded by argB. Rhea 14632, 14631; KEGG R02649; MetaNetX MNXR95256.
- N2-Acetyl-L-ornithine + 2-Oxoglutarate <=> N-Acetyl-L-glutamate 5-semialdehyde + L-Glutamate in the cytosol. Acetylornithine transaminase (EC 2.6.1.11), encoded by argD. Rhea 18051, 18050; KEGG R02283; MetaNetX MNXR95388.
- ATP + L-Glutamate => ADP + L-Glutamate 5-phosphate in the cytosol. Glutamate 5-kinase (EC 2.7.2.11), encoded by proB or proJ. Rhea 14878, 14880; KEGG R00239; MetaNetX MNXR100277.
- L-Glutamate 5-phosphate + H+ + NADPH => L-Glutamate 5-semialdehyde + NADP+ + Phosphate in the cytosol. Glutamate-5-semialdehyde dehydrogenase (EC 1.2.1.41), encoded by proA. Rhea 19541, 19543; KEGG R03313; MetaNetX MNXR99896.
- L-Glutamate 5-semialdehyde <=> 1-Pyrroline-5-carboxylate + H2O + H+ in the cytosol. L-glutamate 5-semialdehyde dehydratase (spontaneous), no gene assigned. Rhea 28237, 28234; KEGG R03314; MetaNetX MNXR99897.
- 1-Pyrroline-5-carboxylate + 2 H2O + NAD+ => L-Glutamate + H+ + NADH in the cytosol. 1-pyrroline-5-carboxylate dehydrogenase (EC 1.5.1.12, 1.2.1.88), encoded by rocA. Rhea 16417, 16418; KEGG R00707; MetaNetX MNXR102301.
- 1-Pyrroline-5-carboxylate + 2 H+ + NADPH => NADP+ + L-Proline in the cytosol. Pyrroline-5-carboxylate reductase (EC 1.5.1.2), encoded by proCC or proH or proI. Rhea 14111, 14112; KEGG R01251; MetaNetX MNXR102302.
- NAD+ + L-Proline => 1-Pyrroline-5-carboxylate + 2 H+ + NADH in the cytosol. Proline oxidase  L proline  NAD (EC 1.5.1.2, 1.5.99.8), encoded by putB. Rhea 14106, 14105; KEGG R01248; MetaNetX MNXR102303.
- H2O + NADP+ + Succinic semialdehyde => 2 H+ + NADPH + Succinate in the cytosol. Succinate-semialdehyde dehydrogenase (NADP) (EC 1.2.1.79, 1.2.1.16), encoded by gabD. Rhea 13216, 13215; KEGG R00714; MetaNetX MNXR104541.
- N2-Acetyl-L-ornithine + H2O => Acetate + L Ornithine in the cytosol. Acetylornithine deacetylase (EC 3.5.1.16, 3.5.1.14), encoded by thiQ. Rhea 15941, 15942; KEGG R00669; MetaNetX MNXR95377.
- S-Adenosyl-L-methionine + H+ <=> S-Adenosylmethioninamine + CO2 in the cytosol. Adenosylmethionine decarboxylase (EC 4.1.1.50), encoded by speD. Rhea 15982, 15983; KEGG R00178; MetaNetX MNXR95455.
- L-Aspartate + ATP + L-Citrulline <=> AMP + N(omega)-(L-Arginino)succinate + H+ + Diphosphate in the cytosol. Argininosuccinate synthase (EC 6.3.4.5), encoded by argG. Rhea 10933, 10935; KEGG R01954; MetaNetX MNXR138060.
- N(omega)-(L-Arginino)succinate <=> L-Arginine + Fumarate in the cytosol. Argininosuccinate lyase (EC 4.3.2.1), encoded by argH. Rhea 24021, 24020; KEGG R01086; MetaNetX MNXR138059.
- L-Arginine + H+ => Agmatine + CO2 in the cytosol. Arginine decarboxylase (EC 4.1.1.19), encoded by speA. Rhea 17641, 17642; KEGG R00566; MetaNetX MNXR95940.
- Agmatine + H2O => Putrescine + Urea in the cytosol. Agmatinase (EC 3.5.3.11), encoded by speB. Rhea 13929, 13931; KEGG R01157; MetaNetX MNXR95554.
- 2 ATP + L-Glutamine + H2O + Bicarbonate => 2 ADP + Carbamoyl phosphate + L-Glutamate + 2 H+ + Phosphate in the cytosol. Carbamoyl-phosphate synthase (glutamine-hydrolysing) (EC 6.3.5.5), encoded by (carA and carB) or (pyrAA and pyrAB). Rhea 18635, 18633; KEGG R00575; MetaNetX MNXR96485.
- 5-Methylthioadenosine + H2O => 5-Methylthio-D-ribose + Adenine in the cytosol. Methylthioadenosine nucleosidase (EC 3.2.2.9, 3.2.2.16), encoded by mtnN. Rhea 13620, 13619; KEGG R01401; MetaNetX MNXR101744.
- 5-Methylthio-D-ribose + ATP => 5-Methylthio-5-deoxy-D-ribose 1-phosphate + ADP + H+ in the cytosol. 5-methylthioribose kinase (EC 2.7.1.100), encoded by mtnK. Rhea 22315, 22312; KEGG R04143; MetaNetX MNXR101760.
- 5-Methylthio-5-deoxy-D-ribose 1-phosphate <=> 5-Methylthio-5-deoxy-D-ribulose 1-phosphate in the cytosol. 5-methylthioribose-1-phosphate isomerase (EC 5.3.1.23), encoded by mtnA. Rhea 19991, 19992; KEGG R04420; MetaNetX MNXR101759.
- 5-Methylthio-5-deoxy-D-ribulose 1-phosphate => 2,3-diketo-5-methylthio-1-phosphopentane + H2O in the cytosol. 5-Methylthio-5-deoxy-D-ribulose 1-phosphate dehydratase (EC 4.2.1.109), encoded by mtnB. Rhea 15550, 15549; KEGG R07392; MetaNetX MNXR125830.
- Acetyl-CoA + Spermidine => N1-Acetylspermidine + CoA + H+ in the cytosol. Spermidine acetyltransferase (EC 2.3.1.57), encoded by bltD. Rhea 28153, 28151; MetaNetX MNXR104491.

Genes: gabT, dhaS, aldY, aldX, argB, argJ, thiQ, argD, speD, speA, argH, argG, speB, carA, carB, pyrAA, pyrAB, proA, proB, proJ, mtnN, mtnA, mtnK, mtnB, rocA, putB, bltD, gabD, proCC, proH, proI